Purine and Pyrimidine Biosynthesis in an organism or community that the file does not name
Subsystem of SRR9206189.asm1 (Gibbons-Lab/2021_microbiome_course_data), a genome-scale metabolic model of an organism or community that the file does not name. It holds 28 reactions and 30 genes.
The model file names no subsystems; reactions are grouped by the subsystem or pathway that their identifiers have in BiGG, VMH, KEGG or MetaCyc, so a group may be only a fragment of its pathway.

1. Adenylosuccinate synthase (ADSS), EC 6.3.4.4
   L-Aspartate + GTP + IMP → N6-(1,2-Dicarboxyethyl)-AMP + GDP + 2 H+ + Phosphate  (cytosol)
   Genes: k141_24_19
   Rhea 15753, 15754; KEGG R01135; MetaNetX MNXR95495

2. Adenylsuccinate lyase (ADSL1r), EC 4.3.2.2
   N6-(1,2-Dicarboxyethyl)-AMP ⇌ AMP + Fumarate  (cytosol)
   Genes: k141_46_39
   Rhea 16853, 16854; KEGG R01083; MetaNetX MNXR95493

3. Adenylosuccinate lyase (ADSL2r), EC 4.3.2.2
   (S)-2-[5-Amino-1-(5-phospho-D-ribosyl)imidazole-4-carboxamido]succinate ⇌ 5-Amino-1-(5-Phospho-D-ribosyl)imidazole-4-carboxamide + Fumarate  (cytosol)
   Genes: k141_46_39
   Rhea 23920, 23921; KEGG R04559; MetaNetX MNXR108966

4. Phosphoribosylaminoimidazolecarboxamide formyltransferase (AICART), EC 2.1.2.3
   10-Formyltetrahydrofolate + 5-Amino-1-(5-Phospho-D-ribosyl)imidazole-4-carboxamide ⇌ 5-Formamido-1-(5-phospho-D-ribosyl)imidazole-4-carboxamide + 5,6,7,8-Tetrahydrofolate  (cytosol)
   Genes: k141_15_19 or k141_69_13
   Rhea 22192, 22193; KEGG R04560; MetaNetX MNXR95639

5. IMP cyclohydrolase (IMPC), EC 2.1.2.3, 3.5.4.10
   H2O + IMP ⇌ 5-Formamido-1-(5-phospho-D-ribosyl)imidazole-4-carboxamide  (cytosol)
   Genes: k141_15_19 or k141_69_13
   Rhea 18445, 18446; KEGG R01127; MetaNetX MNXR100783

6. Phosphoribosylglycinamide formyltransferase (GARFT), EC 2.1.2.2
   10-Formyltetrahydrofolate + N1-(5-Phospho-D-ribosyl)glycinamide ⇌ N2-Formyl-N1-(5-phospho-D-ribosyl)glycinamide + H+ + 5,6,7,8-Tetrahydrofolate  (cytosol)
   Genes: k141_118_103 or k141_125_55 or k141_42_130 or k141_44_15
   Rhea 15053, 15054; KEGG R04325; MetaNetX MNXR99623

7. Phosphoribosylformylglycinamidine synthase (PRFGS), EC 6.3.5.3
   ATP + N2-Formyl-N1-(5-phospho-D-ribosyl)glycinamide + L-Glutamine + H2O → ADP + 2-(Formamido)-N1-(5-phospho-D-ribosyl)acetamidine + L-Glutamate + 2 H+ + Phosphate  (cytosol)
   Genes: k141_114_13
   Rhea 17129, 17130; MetaNetX MNXR138721

8. Phosphoribosylaminoimidazole synthase (PRAIS), EC 6.3.3.1
   ATP + 2-(Formamido)-N1-(5-phospho-D-ribosyl)acetamidine → ADP + 5-amino-1-(5-phospho-D-ribosyl)imidazole + H+ + Phosphate  (cytosol)
   Genes: k141_44_15
   Rhea 23032, 23033; MetaNetX MNXR138720

9. Phosphoribosylaminoimidazole carboxylase (AIRC2), EC 6.3.4.18
   5-amino-1-(5-phospho-D-ribosyl)imidazole + ATP + Bicarbonate → 5-phosphoribosyl-5-carboxyaminoimidazole + ADP + H+ + Phosphate  (cytosol)
   Genes: k141_118_103 or k141_22_3
   Rhea 19317, 19318; MetaNetX MNXR95644

10. Phosphoribosylaminoimidazole carboxylase (mutase rxn) (AIRC3), EC 5.4.99.18
   5-amino-1-(5-phospho-D-ribosyl)imidazole-4-carboxylate ⇌ 5-phosphoribosyl-5-carboxyaminoimidazole  (cytosol)
   Genes: k141_22_3
   Rhea 13193, 13194; KEGG R07405; MetaNetX MNXR95645

11. Fumarate dependent DHORD (DHORDfum), EC 1.3.98.1
   (S)-Dihydroorotate + Fumarate → Orotate + Succinate  (cytosol)
   Genes: k141_51_124 or k141_51_28 or k141_55_26
   Rhea 30059, 30060; KEGG R01867; MetaNetX MNXR97425

12. Orotate phosphoribosyltransferase (ORPT), EC 2.4.2.10
   Orotidine 5'-phosphate + Diphosphate ⇌ Orotate + 5-Phospho-alpha-D-ribose 1-diphosphate  (cytosol)
   Genes: k141_109_21
   Rhea 10380, 10381; KEGG R01870; MetaNetX MNXR102231

13. Glutamine phosphoribosyldiphosphate amidotransferase (GLUPRT), EC 2.4.2.14
   L-Glutamine + H2O + 5-Phospho-alpha-D-ribose 1-diphosphate → L-Glutamate + Diphosphate + 5-Phospho-beta-D-ribosylamine  (cytosol)
   Genes: k141_117_4 or k141_65_20
   Rhea 14905, 14906; KEGG R01072; MetaNetX MNXR100287

14. Phosphoribosylglycinamide synthase (PRAGSr), EC 6.3.4.13
   ATP + Glycine + 5-Phospho-beta-D-ribosylamine ⇌ ADP + N1-(5-Phospho-D-ribosyl)glycinamide + H+ + Phosphate  (cytosol)
   Genes: k141_44_15
   KEGG R04144; MetaNetX MNXR103139

15. GAR transformylase-T (GART), EC 2.1.2.-
   ATP + Formate + N1-(5-Phospho-D-ribosyl)glycinamide → ADP + N2-Formyl-N1-(5-phospho-D-ribosyl)glycinamide + H+ + Phosphate  (cytosol)
   Genes: k141_118_103 or k141_125_55
   Rhea 24829, 24830; KEGG R06974; MetaNetX MNXR100042

16. Aspartate carbamoyltransferase (ASPCT), EC 2.1.3.2
   L-Aspartate + Carbamoyl phosphate → N-Carbamoyl-L-aspartate + H+ + Phosphate  (cytosol)
   Genes: k141_118_66 or k141_65_22
   Rhea 20013, 20014; KEGG R01397; MetaNetX MNXR96080

17. Dihydroorotase (DHORTS), EC 3.5.2.3
   (S)-Dihydroorotate + H2O ⇌ N-Carbamoyl-L-aspartate + H+  (cytosol)
   Genes: k141_118_132 or k141_119_27 or k141_65_22
   Rhea 24296, 24297; KEGG R01993; MetaNetX MNXR97428

18. CTP synthase (glutamine) (CTPS2), EC 6.3.4.2
   ATP + L-Glutamine + H2O + UTP → ADP + CTP + L-Glutamate + 2 H+ + Phosphate  (cytosol)
   Genes: k141_65_65
   Rhea 26426, 26427; KEGG R00573; MetaNetX MNXR96945

19. Dihydoorotic acid dehydrogenase (quinone8) (DHORD2)
   (S)-Dihydroorotate + Ubiquinone-8 → Orotate + Ubiquinol-8  (cytosol)
   Genes: k141_51_28 or (k141_51_124 and k141_51_125) or (k141_51_125 and k141_55_26)
   Rhea 28687, 28688; MetaNetX MNXR97418

20. Dihydroorotic acid (menaquinone-8) (DHORD5)
   (S)-Dihydroorotate + Menaquinone 8 → Menaquinol 8 + Orotate  (cytosol)
   Genes: k141_51_28 or (k141_51_124 and k141_51_125)
   Rhea 29199, 29200; MetaNetX MNXR97421

21. Dihydoorotic acid dehydrogenase  irreversible (DHORDi), EC 1.3.99.11
   (S)-Dihydroorotate + O2 → Hydrogen peroxide + Orotate  (cytosol)
   Genes: k141_51_124 or k141_51_28 or k141_55_26 or (k141_51_124 and k141_51_125)
   Rhea 15441, 15442; MetaNetX MNXR97426

22. IMP dehydrogenase (IMPD), EC 1.1.1.205
   H2O + IMP + NAD+ → H+ + NADH + Xanthosine 5'-phosphate  (cytosol)
   Genes: k141_46_14
   Rhea 11708, 11709; KEGG R01130; MetaNetX MNXR100830

23. GMP synthase (GMPS), EC 6.3.5.2
   ATP + Ammonium + Xanthosine 5'-phosphate → AMP + GMP + 2 H+ + Diphosphate  (cytosol)
   Genes: k141_18_71 or k141_45_7
   Rhea 18301, 18302; KEGG R01230; MetaNetX MNXR100383

24. Guanylate kinase  GMPdATP (GK2), EC 2.7.4.8
   DATP + GMP ⇌ DADP + GDP  (cytosol)
   Genes: k141_99_126
   MetaNetX MNXR100145

25. GMP synthase (GMPS2), EC 6.3.5.2
   ATP + L-Glutamine + H2O + Xanthosine 5'-phosphate → AMP + L-Glutamate + GMP + 2 H+ + Diphosphate  (cytosol)
   Genes: k141_18_71 or k141_45_7
   Rhea 11680, 11681; KEGG R01231; MetaNetX MNXR100384

26. Orotidine-5'-phosphate decarboxylase (OMPDC), EC 4.1.1.23
   H+ + Orotidine 5'-phosphate → CO2 + UMP  (cytosol)
   Rhea 11596, 11597; KEGG R00965; MetaNetX MNXR102190

27. Phosphoribosylaminoimidazolesuccinocarboxamide synthase (PRASCSi), EC 6.3.2.6
   5-amino-1-(5-phospho-D-ribosyl)imidazole-4-carboxylate + L-Aspartate + ATP → (S)-2-[5-Amino-1-(5-phospho-D-ribosyl)imidazole-4-carboxamido]succinate + ADP + H+ + Phosphate  (cytosol)
   Genes: k141_18_22
   Rhea 22628, 22629; KEGG R04591; MetaNetX MNXR108987

28. YUMP synthetase (YUMPS)
   Alpha-D-Ribose 5-phosphate + Uracil ⇌ H2O + Pseudouridine 5 phosphate  (cytosol)
   Genes: k141_44_56 or (k141_109_40 and k141_46_40)
   MetaNetX MNXR103310

Genes: k141_46_39, k141_24_19, k141_15_19, k141_69_13, k141_118_103, k141_22_3, k141_118_66, k141_65_22, k141_65_65, k141_51_28, k141_51_124, k141_51_125, k141_55_26, k141_118_132, k141_119_27, k141_125_55, k141_42_130, k141_44_15, k141_99_126, k141_117_4, k141_65_20, k141_18_71, k141_45_7, k141_46_14, k141_109_21, k141_18_22, k141_114_13, k141_44_56, k141_109_40, k141_46_40